Cardiolipin Biosynthesis CL(18:2(9Z,12Z)/18:1(11Z)/20:4(5Z,8Z,11Z,14Z)/18:2(9Z,12Z)) (SMP0029348, PW030225)

Organism: Homo sapiens
Category: Metabolic

Summary:
Cardiolipin (CL) is an important component of the inner mitochondrial membrane where it constitutes about 20% of the total lipid composition. It is essential for the optimal function of numerous enzymes that are involved in mitochondrial energy metabolism. (Wikipedia) Cardiolipin biosynthesis occurs mainly in the mitochondria, but there also exists an alternative synthesis route for CDP-diacylglycerol that takes place in the endoplasmic reticulum. This second route may supplement this pathway. All membrane-localized enzymes are coloured dark green in the image. First, dihydroxyacetone phosphate (or glycerone phosphate) from glycolysis is used by the cytosolic enzyme glycerol-3-phosphate dehydrogenase [NAD(+)] to synthesize sn-glycerol 3-phosphate. Second, the mitochondrial outer membrane enzyme glycerol-3-phosphate acyltransferase esterifies an acyl-group to the sn-1 position of sn-glycerol 3-phosphate to form 1-acyl-sn-glycerol 3-phosphate (lysophosphatidic acid or LPA). Third, the enzyme 1-acyl-sn-glycerol-3-phosphate acyltransferase converts LPA into phosphatidic acid (PA or 1,2-diacyl-sn-glycerol 3-phosphate) by esterifying an acyl-group to the sn-2 position of the glycerol backbone. PA is then transferred to the inner mitochondrial membrane to continue cardiolipin synthesis. Fourth, magnesium-dependent phosphatidate cytidylyltransferase catalyzes the conversion of PA into CDP-diacylglycerol. Fifth, CDP-diacylglycerol--glycerol-3-phosphate 3-phosphatidyltransferase synthesizes phosphatidylglycerophosphate (PGP). Sixth, phosphatidylglycerophosphatase and protein-tyrosine phosphatase dephosphorylates PGP to form phosphatidylglycerol (PG). Last, cardiolipin synthase catalyzes the synthesis of cardiolipin by transferring a phosphatidyl group from a second CDP-diacylglycerol to PG. It requires a divalent metal cation cofactor.

Reactions and transport:
1. NADH + Dihydroxyacetone phosphate + Hydrogen Ion => NAD + Glycerol 3-phosphate; catalyst: Glycerol-3-phosphate dehydrogenase [NAD(+)], cytoplasmic (GPD1)
2. Linoleoyl-CoA + Glycerol 3-phosphate => Coenzyme A + LPA(18:2(9Z,12Z)/0:0); catalyst: Glycerol-3-phosphate acyltransferase 1, mitochondrial (GPAM)
3. LPA(18:2(9Z,12Z)/0:0) + cis-Vaccenoyl-CoA => Coenzyme A + PA(18:2(9Z,12Z)/18:1(11Z)); catalyst: 1-acyl-sn-glycerol-3-phosphate acyltransferase epsilon (AGPAT5)
4. Cytidine triphosphate + PA(18:2(9Z,12Z)/18:1(11Z)) => CDP-DG(18:2(9Z,12Z)/18:1(11Z)) + Pyrophosphate; catalyst: Phosphatidate cytidylyltransferase 2 (CDS2); EC 2.7.7.41
5. CDP-DG(18:2(9Z,12Z)/18:1(11Z)) + Glycerol 3-phosphate => Cytidine monophosphate + PGP(18:2(9Z,12Z)/18:1(11Z)); catalyst: CDP-diacylglycerol--glycerol-3-phosphate 3-phosphatidyltransferase, mitochondrial (PGS1); EC 2.7.8.5
6. Water + PGP(18:2(9Z,12Z)/18:1(11Z)) => PG(18:2(9Z,12Z)/18:1(11Z)) + Phosphate; catalyst: Phosphatidylglycerophosphatase and protein-tyrosine phosphatase 1 (PTPMT1)
7. PG(18:2(9Z,12Z)/18:1(11Z)) + CDP-DG(20:4(5Z,8Z,11Z,14Z)/18:2(9Z,12Z)) => Cytidine monophosphate + CL(18:2(9Z,12Z)/18:1(11Z)/20:4(5Z,8Z,11Z,14Z)/18:2(9Z,12Z)); catalyst: Cardiolipin synthase (CRLS1)

Linked pathways:
Glycolysis via Dihydroxyacetone phosphate

Proteins:
Phosphatidate cytidylyltransferase 2 (CDS2, O95674); Cardiolipin synthase (CRLS1, Q9UJA2); CDP-diacylglycerol--glycerol-3-phosphate 3-phosphatidyltransferase, mitochondrial (PGS1, Q32NB8); Glycerol-3-phosphate acyltransferase 1, mitochondrial (GPAM, Q9HCL2); Glycerol-3-phosphate dehydrogenase [NAD(+)], cytoplasmic (GPD1, P21695); Phosphatidylglycerophosphatase and protein-tyrosine phosphatase 1 (PTPMT1, Q8WUK0); 1-acyl-sn-glycerol-3-phosphate acyltransferase epsilon (AGPAT5, Q9NUQ2)

Metabolites:
CDP-DG(18:2(9Z,12Z)/18:1(11Z)); CDP-DG(20:4(5Z,8Z,11Z,14Z)/18:2(9Z,12Z)); CL(18:2(9Z,12Z)/18:1(11Z)/20:4(5Z,8Z,11Z,14Z)/18:2(9Z,12Z)); Coenzyme A; Cytidine monophosphate; Cytidine triphosphate; Dihydroxyacetone phosphate; Glycerol 3-phosphate; Hydrogen Ion; LPA(18:2(9Z,12Z)/0:0); Linoleoyl-CoA; NAD; NADH; PA(18:2(9Z,12Z)/18:1(11Z)); PG(18:2(9Z,12Z)/18:1(11Z)); PGP(18:2(9Z,12Z)/18:1(11Z)); Phosphate; Pyrophosphate; Water; cis-Vaccenoyl-CoA

References:
PMID 16678169, PMID 21173190, PMID 22409430, PMID 18238778, PMID 16460752, PMID 24549054, PMID 7772607, PMID 14702039, PMID 17974005